Triacylglycerol Synthesis in an organism or community that the file does not name
Subsystem of iCHO3K_cho_prod_generic_unblocked (LewisLabUCSD/iCHO3K), a genome-scale metabolic model of an organism or community that the file does not name. It holds 11 reactions and 23 genes.
The model file names no subsystems; reactions are grouped by the subsystem or pathway that their identifiers have in BiGG, VMH, KEGG or MetaCyc, so a group may be only a fragment of its pathway.

reaction | equation | compartment | EC | gene rule | PMID
1-acylglycerol-3-phosphate O-acyltransferase 1 | rtotal2coa c + lysophosphatidic acid → CoA + phosphatidate(2-) | cytosol | - | 100758206 or 100754963 or 100763383 or 100761743 or 100757875 or 100751939 | -
phosphatidic acid phosphatase | h2o + phosphatidate(2-) → Diacylglycerol + phosphate | cytosol | - | 100774527 or 100771106 or 100774295 or 100772808 | -
diacylglycerol acyltransferase | rtotal3coa c + Diacylglycerol → CoA + triglyceride | cytosol | - | 100774981 or 100755985 | -
Triacylglycerol Lipase | h2o + triglyceride → r total 3 position + Diacylglycerol + H+ | cytosol | - | 100689191 or 100768979 or 100753746 | -
lipase | Diacylglycerol + h2o → rtotal c + H+ + monoacylglycerol 2 | cytosol | - | 100755300 | -
Acylglycerol Lipase | h2o + monoacylglycerol 2 → r total 2 position + glycerol + H+ | cytosol | - | 100755300 | -
monoacylglycerol acyltransferase | rtotalcoa c + monoacylglycerol 2 → CoA + Diacylglycerol | cytosol | - | 100761111 or 100766858 or 100769277 | -
dihydroxyacetone phosphate acyltransferase | rtotalcoa c + dihydroxyacetone phosphate → Dihydroxyacetone phosphate acyl ester + CoA | cytosol | - | 100765024 | -
dihydroxyacetone phosphate acyltransferase | rtotalcoa + dihydroxyacetone phosphate → Dihydroxyacetone phosphate acyl ester + CoA | peroxisome | - | 100765024 | -
phospholipase | h2o + phosphatidylglycerol(1-) → 1 acyl phosphoglycerol + r total 2 position + H+ | extracellular space | - | 100761489 or 100768312 or 100761810 | -
Triacylglycerol Lipase, extracellular | h2o + triglyceride → r total 3 position + Diacylglycerol + H+ | extracellular space | - | 100689191 or 100755300 | -